699186.6 (emmamglass/PATHGENN): Pantothenate and CoA biosynthesis
Organism: Enterococcus faecalis R712
12 reactions and 10 genes.
The model file names no subsystems; reactions are grouped by the subsystem or pathway that their identifiers have in BiGG, VMH, KEGG or MetaCyc, so a group may be only a fragment of its pathway.
Identifiers like efl:EF62_1657 are KEGG genes, often of other species, which seem to stand in for this genome's matching genes.

1. Acetolactate Synthase (rxn33164_c), EC 2.2.1.6
   2 Pyruvate + H+ -> ALCTT + CO2  (cytosol)
   Genes: efl:EF62_1657

2. (R)-Pantoate:NADP+ 2-oxidoreductase (rxn37906_c), EC 1.1.1.169
   NADP + Pantoate <-> 2-Dehydropantoate + NADPH + H+  (cytosol)
   Genes: efa:EF1655 or efd:EFD32_2062

3. 3-CH3-2-OXOBUTANOATE-OH-CH3-XFER-RXN (rxn30578_c), EC 2.1.2.11
   H2O + 3-Methyl-2-oxobutanoate + 5-10-Methylenetetrahydrofolate <-> Tetrahydrofolate + 2-Dehydropantoate  (cytosol)
   Genes: efa:EF1860

4. CoA:apo-[acyl-carrier-protein] pantetheinephosphotransferase (rxn06023_c), EC 2.7.8.-, 2.7.8.7
   apo-ACP + CoA <-> Adenosine 3-5-bisphosphate + ACP  (cytosol)
   Genes: efi:OG1RF_10578

5. ATP:pantothenate 4'-phosphotransferase (rxn02128_c), EC 2.7.1.33, 2.7.1.34
   Pantetheine + ATP <-> Phosphopantetheine + ADP + H+  (cytosol)
   Genes: efa:EF0168

6. Pantetheine-Phosphate Adenylyltransferase (rxn32643_c), EC 2.7.7.3
   ATP + Phosphopantetheine -> PPi + Dephospho-CoA  (cytosol)
   Genes: efa:EF2451

7. Dephospho-Coa Kinase (rxn33067_c), EC 2.7.1.24
   ATP + Dephospho-CoA -> ADP + CoA + H+  (cytosol)
   Genes: efi:OG1RF_10608

8. ATP:pantothenate 4'-phosphotransferase (rxn03047_c), EC 2.7.1.33
   N-Pantothenoylcysteine + ATP <-> ADP + H+ + (R)-4'-Phosphopantothenoyl-L-cysteine  (cytosol)
   Genes: efa:EF0168

9. N-[(R)-4'-Phosphopantothenoyl]-L-cysteine carboxy-lyase (rxn02341_c), EC 4.1.1.36
   (R)-4'-Phosphopantothenoyl-L-cysteine + H+ -> Phosphopantetheine + CO2  (cytosol)
   Genes: efi:OG1RF_12028

10. ATP:pantothenate 4-phosphotransferase (R03018_c)
   PAN [extracellular] + H2O [cytosol] + ATP [cytosol] -> ADP [cytosol] + Phosphate [cytosol] + H+ [cytosol] + PAN [cytosol]

11. ATP:pantothenate 4'-phosphotransferase (rxn12510_c), EC 2.7.1.33
   ATP + PAN <-> ADP + H+ + 4-phosphopantothenate  (cytosol)
   Genes: efa:EF0168

12. (R)-4'-Phosphopantothenate:L-Cysteine Ligase (rxn09177_c), EC 6.3.2.5
   4-phosphopantothenate + CTP + L-Cysteine -> (R)-4'-Phosphopantothenoyl-L-cysteine + PPi + CMP + 2 H+  (cytosol)
   Genes: efd:EFD32_2215

Genes: efd:EFD32_2215, efl:EF62_1657, efi:OG1RF_12028, efa:EF1655, efd:EFD32_2062, efi:OG1RF_10608, efa:EF2451, efi:OG1RF_10578, efa:EF1860, efa:EF0168